gallate degradation III (anaerobic) in an organism or community that the file does not name
Subsystem of bin1 (pavan-kumar-s/community_modelling), a genome-scale metabolic model of an organism or community that the file does not name. It holds 11 reactions and 8 genes.

- (S)-3-Hydroxybutyryl-CoA ⇌ H2O + Crotonyl-CoA in the cytosol. (S)-3-Hydroxybutanoyl-CoA hydro-lyase (EC 4.2.1.55), encoded by NODE_1_823475_824236.
- (R)-3-Hydroxybutanoyl-CoA ⇌ H2O + Crotonyl-CoA in the cytosol. (3R)-3-Hydroxybutanoyl-CoA hydro-lyase (EC 4.2.1.55), encoded by NODE_1_823475_824236.
- H2O + H+ + Crotonyl-CoA ⇌ 3-Hydroxybutanoyl-CoA in the cytosol. rxn03874 (EC 4.2.1.55), encoded by NODE_1_823475_824236.
- H+ + Gallate → CO2 + Pyrogallol in the cytosol. Gallate carboxy-lyase (EC 4.1.1.59), encoded by NODE_3_211004_209538.
- Phosphate + Acetyl-CoA ⇌ CoA + Acetylphosphate in the cytosol. acetyl-CoA:phosphate acetyltransferase (EC 2.3.1.8), encoded by NODE_1_65033_62910.
- ATP + Acetate ⇌ ADP + Acetylphosphate in the cytosol. ATP:acetate phosphotransferase (EC 2.7.2.1), encoded by NODE_1_515744_516949 or NODE_1_66355_65156.
- Acetate + Butyryl-CoA ⇌ Acetyl-CoA + Butyrate in the cytosol. Butanoyl-CoA:acetate CoA-transferase (EC 2.8.3.1, 2.8.3.8), encoded by NODE_1_1418348_1419028 and (NODE_1_1419055_1419675 or NODE_1_1291340_1290708).
- Acetate + Acetoacetyl-CoA ⇌ Acetyl-CoA + Acetoacetate in the cytosol. Acetoacetyl-CoA:acetate CoA-transferase (EC 2.8.3.1, 2.8.3.8), encoded by NODE_1_1418348_1419028 and (NODE_1_1419055_1419675 or NODE_1_1291340_1290708).
- H+ + Acetyl-CoA + 3-Hydroxy-5-oxohexanoate ⇌ Acetate + 3-Hydroxy-5-oxohexanoyl-CoA in the cytosol. 3-hydroxy-5-oxohexanoyl-CoA:acetate CoA-transferase (EC 2.8.3.1, 2.8.3.8), encoded by NODE_1_1418348_1419028 and (NODE_1_1419055_1419675 or NODE_1_1291340_1290708).
- Acetate + Acyl-CoA → H+ + Acetyl-CoA + Alkanate in the cytosol. Acyl-CoA:acetate CoA-transferase (EC 2.8.3.1, 2.8.3.8), encoded by NODE_1_1418348_1419028 and (NODE_1_1419055_1419675 or NODE_1_1291340_1290708).
- Acetyl-CoA + Hexanoate ⇌ Acetate + Hexanoyl-CoA in the cytosol. Acetyl-CoA:hexanoate-CoA transferase (EC 2.8.3.1, 2.8.3.8), encoded by NODE_1_1418348_1419028 and (NODE_1_1419055_1419675 or NODE_1_1291340_1290708).

Genes: NODE_1_65033_62910, NODE_1_515744_516949, NODE_1_66355_65156, NODE_1_1418348_1419028, NODE_1_1419055_1419675, NODE_1_1291340_1290708, NODE_1_823475_824236, NODE_3_211004_209538